4 hydroxyphenylacetate catabolism in an organism or community that the file does not name
Subsystem of iECUMN_1333 (pascalaldo/bigg_models_data), a genome-scale metabolic model of an organism or community that the file does not name. It holds 9 reactions and 8 genes.

1. 4 hydroxyphenylacetate 3 monooxygenase nadh, EC 1.14.14.9
   NADH + 4-Hydroxyphenylacetate + O2 + H+ => H2O + NAD+ + 3-4-Dihydroxyphenylacetate  (cytosol)
   Genes: ECUMN_4965 or ECUMN_4966

2. 3 4 dihydroxyphenylacetate 2 3 dioxygenase, EC 1.13.11.15
   O2 + 3-4-Dihydroxyphenylacetate => 2-Hydroxy-5-carboxymethylmuconate-Semialdehyde + H+  (cytosol)
   Genes: ECUMN_4973

3. 4 carboxy 2 hydroxymuconate 6 semialdehyde dehydrogenase, EC 1.1.1.312, 1.2.1.60
   NAD+ + H2O + 2-Hydroxy-5-carboxymethylmuconate-Semialdehyde => NADH + 2 H+ + 5-Carboxymethyl-2-hydroxymuconate  (cytosol)
   Genes: ECUMN_4974

4. 5 carboxymethyl 2 hydroxymuconate delta isomerase, EC 5.3.3.10
   5-Carboxymethyl-2-hydroxymuconate => 5-Carboxy-2-oxohept-3-enedioate  (cytosol)
   Genes: ECUMN_4972

5. 5 carboxy 2 oxohept 3 enedioate decarboxylation
   5-Carboxy-2-oxohept-3-enedioate + H+ => 2-Hydroxyhepta-2-4-dienedioate + CO2  (cytosol)
   Genes: ECUMN_4975

6. 2hh24dd hydratase
   H2O + 2-Hydroxyhepta-2-4-dienedioate => 4-Hydroxy-2-ketopimelate  (cytosol)
   Genes: ECUMN_4971

7. 4h2kpi Lyase, EC 4.1.2.52
   4-Hydroxy-2-ketopimelate => Succinic semialdehyde + Pyruvate  (cytosol)
   Genes: ECUMN_4969

8. 4 hydroxyphenylacetate 3 monooxygenase FADH2, EC 1.14.14.9
   FADH2 + 4-Hydroxyphenylacetate + O2 => H2O + FAD + 3-4-Dihydroxyphenylacetate  (cytosol)
   Genes: ECUMN_4966

9. Flavin NAD P H reductase
   NADH + FAD + H+ => FADH2 + NAD+  (cytosol)
   Genes: ECUMN_4965